# Biosynthesis of cofactors - Bacillus weihaiensis (part 1 of 2)
KEGG pathway bwh01240
Organism: Bacillus weihaiensis (Prokaryotes > Bacteria > Bacilli > Bacillus)
Derived from the reference map by orthology, which does not show that the pathway is active here.
Class: Pathway map

[Cobalamin biosynthesis, cobyrinate a,c-diamide => cobalamin (module M00122, complete in this genome)]
Step 1: Cob(II)yrinate a,c diamide => Adenosyl cobyrinate a,c diamide. 2 ATP + 2 Cob(II)yrinate a,c diamide + [Reduced NADPH---hemoprotein reductase] <=> 2 Triphosphate + 2 Adenosyl cobyrinate a,c diamide + [Oxidized NADPH---hemoprotein reductase] (R12184, EC 2.5.1.17). Catalysed by cob(I)alamin adenosyltransferase: A9C19_07265; cob(I)alamin adenosyltransferase: A9C19_10000.
Step 2: Adenosyl cobyrinate a,c diamide => Adenosyl cobyrinate hexaamide. Adenosyl cobyrinate a,c diamide + 4 L-Glutamine + 4 ATP + 4 H2O <=> Adenosyl cobyrinate hexaamide + 4 L-Glutamate + 4 Orthophosphate + 4 ADP (R05225, EC 6.3.5.10). Catalysed by adenosylcobyric acid synthase: A9C19_10110.
Step 3: Adenosyl cobyrinate hexaamide => Adenosyl cobinamide. ATP + Adenosyl cobyrinate hexaamide + (R)-1-Aminopropan-2-ol <=> ADP + Orthophosphate + Adenosyl cobinamide (R07302, EC 6.3.1.10). Catalysed by adenosylcobinamide-phosphate synthase: A9C19_10025.
Step 4: Adenosyl cobinamide => Adenosyl cobinamide phosphate. Adenosyl cobinamide + ATP <=> Adenosyl cobinamide phosphate + ADP (R05221, EC 2.7.1.156). Catalysed by adenosylcobinamide kinase / adenosylcobinamide-phosphate guanylyltransferase: A9C19_10035, A9C19_10050. Alternatively: Adenosyl cobinamide + GTP <=> Adenosyl cobinamide phosphate + GDP (R06558, EC 2.7.1.156). Catalysed by adenosylcobinamide kinase / adenosylcobinamide-phosphate guanylyltransferase: A9C19_10035, A9C19_10050.
- Alternative to steps 3-4: Adenosyl cobyrinate hexaamide => Adenosyl cobinamide phosphate. Adenosyl cobyrinate hexaamide + D-1-Aminopropan-2-ol O-phosphate + ATP <=> Adenosyl cobinamide phosphate + ADP + Orthophosphate (R06529, EC 6.3.1.10). Catalysed by adenosylcobinamide-phosphate synthase: A9C19_10025.
Step 5: Adenosyl cobinamide phosphate => Adenosine-GDP-cobinamide. Adenosyl cobinamide phosphate + GTP <=> Adenosine-GDP-cobinamide + Diphosphate (R05222, EC 2.7.7.62). Catalysed by adenosylcobinamide kinase / adenosylcobinamide-phosphate guanylyltransferase: A9C19_10035, A9C19_10050.
Step 6: New starting compound: Dimethylbenzimidazole => N1-(5-Phospho-alpha-D-ribosyl)-5,6-dimethylbenzimidazole. Nicotinate D-ribonucleotide + Dimethylbenzimidazole <=> Nicotinate + N1-(5-Phospho-alpha-D-ribosyl)-5,6-dimethylbenzimidazole + H+ (R04148, EC 2.4.2.21). Catalysed by nicotinate-nucleotide--dimethylbenzimidazole phosphoribosyltransferase: A9C19_10005.
Step 7: N1-(5-Phospho-alpha-D-ribosyl)-5,6-dimethylbenzimidazole => alpha-Ribazole. N1-(5-Phospho-alpha-D-ribosyl)-5,6-dimethylbenzimidazole + H2O <=> alpha-Ribazole + Orthophosphate (R04594, EC 3.1.3.73). Catalysed by alpha-ribazole phosphatase: A9C19_10045.
Step 8: Adenosine-GDP-cobinamide + alpha-Ribazole => Cobamide coenzyme. Cobamide coenzyme + GMP <=> Adenosine-GDP-cobinamide + alpha-Ribazole (R05223, EC 2.7.8.26). Catalysed by adenosylcobinamide-GDP ribazoletransferase: A9C19_10040.

[Riboflavin biosynthesis, plants and bacteria, GTP => riboflavin/FMN/FAD (module M00125, complete in this genome)]
Step 1: GTP => 2,5-Diamino-6-(5-phospho-D-ribosylamino)pyrimidin-4(3H)-one. GTP + 4 H2O <=> Formate + 2,5-Diamino-6-(5-phospho-D-ribosylamino)pyrimidin-4(3H)-one + 2 Orthophosphate (R00425, EC 3.5.4.25). Catalysed by GTP cyclohydrolase II: A9C19_13530; 3,4-dihydroxy 2-butanone 4-phosphate synthase / GTP cyclohydrolase II: A9C19_07190, A9C19_18775.
Step 2: 2,5-Diamino-6-(5-phospho-D-ribosylamino)pyrimidin-4(3H)-one => 5-Amino-6-(5'-phosphoribosylamino)uracil. 2,5-Diamino-6-(5-phospho-D-ribosylamino)pyrimidin-4(3H)-one + H2O <=> 5-Amino-6-(5'-phosphoribosylamino)uracil + Ammonia (R03459, EC 3.5.4.26). Catalysed by diaminohydroxyphosphoribosylaminopyrimidine deaminase / 5-amino-6-(5-phosphoribosylamino)uracil reductase: A9C19_18770.
Step 3: 5-Amino-6-(5'-phosphoribosylamino)uracil => 5-Amino-6-(5'-phospho-D-ribitylamino)uracil. 5-Amino-6-(5'-phospho-D-ribitylamino)uracil + NADP+ <=> 5-Amino-6-(5'-phosphoribosylamino)uracil + NADPH + H+ (R03458, EC 1.1.1.193). Catalysed by diaminohydroxyphosphoribosylaminopyrimidine deaminase / 5-amino-6-(5-phosphoribosylamino)uracil reductase: A9C19_18770.
Step 4: 5-Amino-6-(5'-phospho-D-ribitylamino)uracil => 5-Amino-6-(1-D-ribitylamino)uracil. 5-Amino-6-(5'-phospho-D-ribitylamino)uracil + H2O <=> 5-Amino-6-(1-D-ribitylamino)uracil + Orthophosphate (R07280, EC 3.1.3.104). Catalysed by 5-amino-6-(5-phospho-D-ribitylamino)uracil phosphatase: A9C19_15030.
Step 5: New starting compound: D-Ribulose 5-phosphate => L-3,4-Dihydroxybutan-2-one 4-phosphate. D-Ribulose 5-phosphate <=> L-3,4-Dihydroxybutan-2-one 4-phosphate + Formate (R07281, EC 4.1.99.12). Catalysed by 3,4-dihydroxy 2-butanone 4-phosphate synthase / GTP cyclohydrolase II: A9C19_07190, A9C19_18775.
Step 6: 5-Amino-6-(1-D-ribitylamino)uracil + L-3,4-Dihydroxybutan-2-one 4-phosphate => 6,7-Dimethyl-8-(D-ribityl)lumazine. 5-Amino-6-(1-D-ribitylamino)uracil + L-3,4-Dihydroxybutan-2-one 4-phosphate <=> 6,7-Dimethyl-8-(D-ribityl)lumazine + 2 H2O + Orthophosphate (R04457, EC 2.5.1.78). Catalysed by 6,7-dimethyl-8-ribityllumazine synthase: A9C19_07195.
Step 7: 6,7-Dimethyl-8-(D-ribityl)lumazine => Riboflavin. 2 6,7-Dimethyl-8-(D-ribityl)lumazine <=> Riboflavin + 5-Amino-6-(1-D-ribitylamino)uracil (R00066, EC 2.5.1.9). Catalysed by riboflavin synthase: A9C19_07185.
Step 8: Riboflavin => FMN. ATP + Riboflavin <=> ADP + FMN (R00549, EC 2.7.1.26). Catalysed by riboflavin kinase / FMN adenylyltransferase: A9C19_10870.
Step 9: FMN => FAD. ATP + FMN <=> Diphosphate + FAD (R00161, EC 2.7.7.2). Catalysed by riboflavin kinase / FMN adenylyltransferase: A9C19_10870.

[Menaquinone biosynthesis, chorismate (+ polyprenyl-PP) => menaquinol (module M00116, complete in this genome)]
Step 1: Chorismate <=> Isochorismate (R01717, EC 5.4.4.2). Catalysed by menaquinone-specific isochorismate synthase: A9C19_03990.
Step 2: Isochorismate => 2-Succinyl-5-enolpyruvyl-6-hydroxy-3-cyclohexene-1-carboxylate. Isochorismate + 2-Oxoglutarate <=> 2-Succinyl-5-enolpyruvyl-6-hydroxy-3-cyclohexene-1-carboxylate + CO2 (R08165, EC 2.2.1.9). Catalysed by 2-succinyl-5-enolpyruvyl-6-hydroxy-3-cyclohexene-1-carboxylate synthase: A9C19_03995.
Step 3: 2-Succinyl-5-enolpyruvyl-6-hydroxy-3-cyclohexene-1-carboxylate => (1R,6R)-6-Hydroxy-2-succinylcyclohexa-2,4-diene-1-carboxylate. 2-Succinyl-5-enolpyruvyl-6-hydroxy-3-cyclohexene-1-carboxylate <=> (1R,6R)-6-Hydroxy-2-succinylcyclohexa-2,4-diene-1-carboxylate + Pyruvate (R08166, EC 4.2.99.20). Catalysed by 2-succinyl-6-hydroxy-2,4-cyclohexadiene-1-carboxylate synthase: A9C19_04000.
Step 4: (1R,6R)-6-Hydroxy-2-succinylcyclohexa-2,4-diene-1-carboxylate => 2-Succinylbenzoate. 2-Succinylbenzoate + H2O <=> (1R,6R)-6-Hydroxy-2-succinylcyclohexa-2,4-diene-1-carboxylate (R04031, EC 4.2.1.113). Catalysed by o-succinylbenzoate synthase: A9C19_04015.
Step 5: 2-Succinylbenzoate => 2-Succinylbenzoyl-CoA. ATP + 2-Succinylbenzoate + CoA <=> AMP + Diphosphate + 2-Succinylbenzoyl-CoA (R04030, EC 6.2.1.26). Catalysed by o-succinylbenzoate---CoA ligase: A9C19_04010.
Step 6: 2-Succinylbenzoyl-CoA => 1,4-Dihydroxy-2-naphthoyl-CoA. 2-Succinylbenzoyl-CoA <=> 1,4-Dihydroxy-2-naphthoyl-CoA + H2O (R07263, EC 4.1.3.36). Catalysed by naphthoate synthase: A9C19_04005.
Step 7: 1,4-Dihydroxy-2-naphthoyl-CoA => 1,4-Dihydroxy-2-naphthoate. 1,4-Dihydroxy-2-naphthoyl-CoA + H2O <=> 1,4-Dihydroxy-2-naphthoate + CoA (R07262, EC 3.1.2.28). Catalysed by 1,4-dihydroxy-2-naphthoyl-CoA hydrolase: A9C19_03280.
Step 8: 1,4-Dihydroxy-2-naphthoate + all-trans-Polyprenyl diphosphate => Demethylmenaquinol. all-trans-Polyprenyl diphosphate + 1,4-Dihydroxy-2-naphthoate <=> Demethylmenaquinol + Diphosphate + CO2 (R10757, EC 2.5.1.74). Catalysed by 1,4-dihydroxy-2-naphthoate polyprenyltransferase: A9C19_03985.
Step 9: Demethylmenaquinol => Menaquinol. Demethylmenaquinol + S-Adenosyl-L-methionine <=> Menaquinol + S-Adenosyl-L-homocysteine (R09736, EC 2.1.1.163). Catalysed by demethylmenaquinone methyltransferase / 2-methoxy-6-polyprenyl-1,4-benzoquinol methylase: A9C19_07465.

[Heme biosynthesis, bacteria, glutamyl-tRNA => coproporphyrin III => heme (module M00926, complete in this genome)]
Step 1: L-Glutamyl-tRNA(Glu) => (S)-4-Amino-5-oxopentanoate. L-Glutamyl-tRNA(Glu) + NADPH + H+ <=> (S)-4-Amino-5-oxopentanoate + tRNA(Glu) + NADP+ (R04109, EC 1.2.1.70). Catalysed by glutamyl-tRNA reductase: A9C19_05280.
Step 2: (S)-4-Amino-5-oxopentanoate => 5-Aminolevulinate. 5-Aminolevulinate <=> (S)-4-Amino-5-oxopentanoate (R02272, EC 5.4.3.8). Catalysed by glutamate-1-semialdehyde 2,1-aminomutase: A9C19_05305, A9C19_16730.
Step 3: 5-Aminolevulinate => Porphobilinogen. 2 5-Aminolevulinate <=> Porphobilinogen + 2 H2O (R00036, EC 4.2.1.24). Catalysed by porphobilinogen synthase: A9C19_05300.
Step 4: Porphobilinogen => Hydroxymethylbilane. 4 Porphobilinogen + H2O <=> Hydroxymethylbilane + 4 Ammonia (R00084, EC 2.5.1.61). Catalysed by hydroxymethylbilane synthase: A9C19_05290.
Step 5: Hydroxymethylbilane => Uroporphyrinogen III. Hydroxymethylbilane <=> Uroporphyrinogen III + H2O (R03165, EC 4.2.1.75). Catalysed by uroporphyrinogen-III synthase: A9C19_00155, A9C19_05295.
Step 6: Uroporphyrinogen III => Coproporphyrinogen III. Uroporphyrinogen III <=> Coproporphyrinogen III + 4 CO2 (R03197, EC 4.1.1.37). Catalysed by uroporphyrinogen decarboxylase: A9C19_15420.
Step 7: Coproporphyrinogen III => Coproporphyrin III. Coproporphyrinogen III + 3 Oxygen <=> Coproporphyrin III + 3 Hydrogen peroxide (R04178, EC 1.3.3.15). Catalysed by protoporphyrinogen/coproporphyrinogen III oxidase: A9C19_03785.
Step 8: Coproporphyrin III => Fe-coproporphyrin III. Fe-coproporphyrin III + 2 H+ <=> Coproporphyrin III + Fe2+ (R11329, EC 4.99.1.9). Catalysed by protoporphyrin/coproporphyrin ferrochelatase: A9C19_15415.
Step 9: Fe-coproporphyrin III => Heme. Fe-coproporphyrin III + 2 Hydrogen peroxide <=> Heme + 2 CO2 + 4 H2O (R11522, EC 1.3.98.5). Catalysed by hydrogen peroxide-dependent heme synthase: A9C19_00345.

[Thiamine biosynthesis, prokaryotes, AIR (+ DXP/glycine) => TMP/TPP (module M00895, complete in this genome)]
Step 1: Sulfur-carrier protein => Adenylyl-[sulfur-carrier protein]. Sulfur-carrier protein + ATP <=> Adenylyl-[sulfur-carrier protein] + Diphosphate (R07459, EC 2.7.7.73). Catalysed by sulfur carrier protein ThiS adenylyltransferase: A9C19_14755.
Step 2: Adenylyl-[sulfur-carrier protein] => Thiocarboxy-[sulfur-carrier protein]. [Enzyme]-S-sulfanylcysteine + Adenylyl-[sulfur-carrier protein] + Reduced acceptor <=> AMP + Thiocarboxy-[sulfur-carrier protein] + [Enzyme]-cysteine + Acceptor (R07461, EC 2.8.1.4). Catalysed by tRNA uracil 4-sulfurtransferase: A9C19_04580.
Step 3: New starting compound: Glycine => Iminoglycine. Glycine + Oxygen <=> Iminoglycine + Hydrogen peroxide (R07463, EC 1.4.3.19). Catalysed by glycine oxidase: A9C19_14770.
Step 4: 1-Deoxy-D-xylulose 5-phosphate + Iminoglycine + Thiocarboxy-[sulfur-carrier protein] => 2-[(2R,5Z)-2-Carboxy-4-methylthiazol-5(2H)-ylidene]ethyl phosphate. 1-Deoxy-D-xylulose 5-phosphate + Iminoglycine + Thiocarboxy-[sulfur-carrier protein] <=> 2-[(2R,5Z)-2-Carboxy-4-methylthiazol-5(2H)-ylidene]ethyl phosphate + Sulfur-carrier protein + 2 H2O (R10247, EC 2.8.1.10). Catalysed by thiazole synthase: A9C19_14760.
Step 5: 2-[(2R,5Z)-2-Carboxy-4-methylthiazol-5(2H)-ylidene]ethyl phosphate <=> 2-(2-Carboxy-4-methylthiazol-5-yl)ethyl phosphate (R09977, EC 5.3.99.10). Catalysed by thiazole tautomerase (transcriptional regulator TenI): A9C19_14775.
Step 6: New starting compound: Aminoimidazole ribotide => 4-Amino-2-methyl-5-(phosphooxymethyl)pyrimidine. Aminoimidazole ribotide + S-Adenosyl-L-methionine <=> 4-Amino-2-methyl-5-(phosphooxymethyl)pyrimidine + 5'-Deoxyadenosine + L-Methionine + Formate + CO (R03472, EC 4.1.99.17). Catalysed by phosphomethylpyrimidine synthase: A9C19_12940.
Step 7: 4-Amino-2-methyl-5-(phosphooxymethyl)pyrimidine => 4-Amino-5-hydroxymethyl-2-methylpyrimidine diphosphate. ATP + 4-Amino-2-methyl-5-(phosphooxymethyl)pyrimidine <=> ADP + 4-Amino-5-hydroxymethyl-2-methylpyrimidine diphosphate (R04509, EC 2.7.4.7). Catalysed by hydroxymethylpyrimidine/phosphomethylpyrimidine kinase: A9C19_14750.
Step 8: 4-Amino-5-hydroxymethyl-2-methylpyrimidine diphosphate + 2-(2-Carboxy-4-methylthiazol-5-yl)ethyl phosphate => Thiamin monophosphate. 4-Amino-5-hydroxymethyl-2-methylpyrimidine diphosphate + 2-(2-Carboxy-4-methylthiazol-5-yl)ethyl phosphate <=> Thiamin monophosphate + Diphosphate + CO2 (R10712, EC 2.5.1.3). Catalysed by thiamine-phosphate pyrophosphorylase: A9C19_14745.
Step 9: Thiamin monophosphate => Thiamin diphosphate. ATP + Thiamin monophosphate <=> ADP + Thiamin diphosphate (R00617, EC 2.7.4.16). Catalysed by thiamine-monophosphate kinase: A9C19_18515.

[Siroheme biosynthesis, glutamyl-tRNA => siroheme (module M00846, complete in this genome)]
Step 1: L-Glutamyl-tRNA(Glu) => (S)-4-Amino-5-oxopentanoate. Reaction R04109 (A9C19_05280), as in step 1 of module M00926.
Step 2: (S)-4-Amino-5-oxopentanoate => 5-Aminolevulinate. Reaction R02272 (A9C19_05305, A9C19_16730), as in step 2 of module M00926.
Step 3: 5-Aminolevulinate => Porphobilinogen. Reaction R00036 (A9C19_05300), as in step 3 of module M00926.
Step 4: Porphobilinogen => Hydroxymethylbilane. Reaction R00084 (A9C19_05290), as in step 4 of module M00926.
Step 5: Hydroxymethylbilane => Uroporphyrinogen III. Reaction R03165 (A9C19_00155, A9C19_05295), as in step 5 of module M00926.
Step 6: Uroporphyrinogen III => Precorrin 2. 2 S-Adenosyl-L-methionine + Uroporphyrinogen III <=> 2 S-Adenosyl-L-homocysteine + Precorrin 2 (R03194, EC 2.1.1.107). Catalysed by uroporphyrin-III C-methyltransferase: A9C19_10115, A9C19_11430.
Step 7: Precorrin 2 => Sirohydrochlorin. Precorrin 2 + NAD+ <=> Sirohydrochlorin + NADH + H+ (R03947, EC 1.3.1.76). Catalysed by precorrin-2 dehydrogenase: A9C19_11420.
Step 8: Sirohydrochlorin => Siroheme. Siroheme + 2 H+ <=> Fe2+ + Sirohydrochlorin (R02864, EC 4.99.1.4). Catalysed by sirohydrochlorin ferrochelatase: A9C19_11425.

[Tetrahydrofolate biosynthesis, GTP => THF (module M00126, complete in this genome)]
Step 1: GTP => Formamidopyrimidine nucleoside triphosphate. GTP + H2O <=> Formamidopyrimidine nucleoside triphosphate (R00428, EC 3.5.4.16). Catalysed by GTP cyclohydrolase IA: A9C19_07450; GTP cyclohydrolase IB: A9C19_04075.
Step 2: Formamidopyrimidine nucleoside triphosphate => 2,5-Diaminopyrimidine nucleoside triphosphate. Formamidopyrimidine nucleoside triphosphate + H2O <=> 2,5-Diaminopyrimidine nucleoside triphosphate + Formate (R05046, EC 3.5.4.16). Catalysed by GTP cyclohydrolase IA: A9C19_07450; GTP cyclohydrolase IB: A9C19_04075.
Step 3: 2,5-Diaminopyrimidine nucleoside triphosphate <=> 2,5-Diamino-6-(5'-triphosphoryl-3',4'-trihydroxy-2'-oxopentyl)-amino-4-oxopyrimidine (R05048, EC 3.5.4.16). Catalysed by GTP cyclohydrolase IA: A9C19_07450; GTP cyclohydrolase IB: A9C19_04075.
Step 4: 2,5-Diamino-6-(5'-triphosphoryl-3',4'-trihydroxy-2'-oxopentyl)-amino-4-oxopyrimidine => 7,8-Dihydroneopterin 3'-triphosphate. 7,8-Dihydroneopterin 3'-triphosphate + H2O <=> 2,5-Diamino-6-(5'-triphosphoryl-3',4'-trihydroxy-2'-oxopentyl)-amino-4-oxopyrimidine (R04639, EC 3.5.4.16). Catalysed by GTP cyclohydrolase IA: A9C19_07450; GTP cyclohydrolase IB: A9C19_04075.
Step 5: 7,8-Dihydroneopterin 3'-triphosphate => Dihydroneopterin phosphate. Reaction R04638. No gene is listed for this step.
Step 6: Dihydroneopterin phosphate => 7,8-Dihydroneopterin. Reaction R04621. No gene is listed for this step.
- Alternative to steps 5-6: 7,8-Dihydroneopterin 3'-triphosphate => 7,8-Dihydroneopterin. 7,8-Dihydroneopterin 3'-triphosphate + 3 H2O <=> 7,8-Dihydroneopterin + 3 Orthophosphate (R04620, EC 3.1.3.1). Catalysed by alkaline phosphatase: A9C19_00640, A9C19_00645.
Step 7: 7,8-Dihydroneopterin => 6-(Hydroxymethyl)-7,8-dihydropterin. 7,8-Dihydroneopterin <=> Glycolaldehyde + 6-(Hydroxymethyl)-7,8-dihydropterin (R03504, EC 4.1.2.25). Catalysed by 7,8-dihydroneopterin aldolase/epimerase/oxygenase: A9C19_19510.
Step 8: 6-(Hydroxymethyl)-7,8-dihydropterin => 6-Hydroxymethyl-7,8-dihydropterin diphosphate. ATP + 6-(Hydroxymethyl)-7,8-dihydropterin <=> AMP + 6-Hydroxymethyl-7,8-dihydropterin diphosphate (R03503, EC 2.7.6.3). Catalysed by 2-amino-4-hydroxy-6-hydroxymethyldihydropteridine diphosphokinase: A9C19_19505.
Step 9: From the product of step 7: 6-(Hydroxymethyl)-7,8-dihydropterin => Dihydropteroate. 6-(Hydroxymethyl)-7,8-dihydropterin + 4-Aminobenzoate <=> Dihydropteroate + H2O (R03066, EC 2.5.1.15). Catalysed by dihydropteroate synthase: A9C19_19515.
Step 10: From the product of step 8: 6-Hydroxymethyl-7,8-dihydropterin diphosphate => Dihydropteroate. 6-Hydroxymethyl-7,8-dihydropterin diphosphate + 4-Aminobenzoate <=> Diphosphate + Dihydropteroate (R03067, EC 2.5.1.15). Catalysed by dihydropteroate synthase: A9C19_19515.
Step 11: Dihydropteroate => Dihydrofolate. ATP + Dihydropteroate + L-Glutamate <=> ADP + Orthophosphate + Dihydrofolate (R02237, EC 6.3.2.12, 6.3.2.17). Catalysed by dihydrofolate synthase / folylpolyglutamate synthase: A9C19_05345.
Step 12: Dihydrofolate <=> Tetrahydrofolate. Tetrahydrofolate + NAD+ <=> Dihydrofolate + NADH + H+ (R00936, EC 1.5.1.3). Catalysed by dihydrofolate reductase: A9C19_08010. Alternatively: Tetrahydrofolate + NADP+ <=> Dihydrofolate + NADPH + H+ (R00939, EC 1.5.1.3). Catalysed by dihydrofolate reductase: A9C19_08010.

[Pyrimidine ribonucleotide biosynthesis, UMP => UDP/UTP,CDP/CTP (module M00052, complete in this genome)]
Step 1: UMP <=> UDP. ATP + UMP <=> ADP + UDP (R00158, EC 2.7.4.22). Catalysed by uridylate kinase: A9C19_10955.
Step 2: UDP <=> UTP. ATP + UDP <=> ADP + UTP (R00156, EC 2.7.4.6). Catalysed by nucleoside-diphosphate kinase: A9C19_07475.
Step 3: UTP => CTP. ATP + UTP + Ammonia <=> ADP + Orthophosphate + CTP (R00571, EC 6.3.4.2). Catalysed by CTP synthase: A9C19_00490. Alternatively: ATP + UTP + L-Glutamine + H2O <=> ADP + Orthophosphate + CTP + L-Glutamate (R00573, EC 6.3.4.2). Catalysed by CTP synthase: A9C19_00490.
Step 4: CTP <=> CDP. ATP + CDP <=> ADP + CTP (R00570, EC 2.7.4.6). Catalysed by nucleoside-diphosphate kinase: A9C19_07475.

[NAD biosynthesis, aspartate => quinolinate => NAD (module M00115, complete in this genome)]
Step 1: L-Aspartate => Iminoaspartate. L-Aspartate + Oxygen <=> Iminoaspartate + Hydrogen peroxide (R00481, EC 1.4.3.16). Catalysed by L-aspartate oxidase: A9C19_05535.
Step 2: Iminoaspartate => Quinolinate. Quinolinate + 2 H2O + Orthophosphate <=> Iminoaspartate + Glycerone phosphate (R04292, EC 2.5.1.72). Catalysed by quinolinate synthase: A9C19_05545.
Step 3: Quinolinate => Nicotinate D-ribonucleotide. Nicotinate D-ribonucleotide + Diphosphate + CO2 <=> Quinolinate + 5-Phospho-alpha-D-ribose 1-diphosphate (R03348, EC 2.4.2.19). Catalysed by nicotinate-nucleotide pyrophosphorylase (carboxylating): A9C19_05540.
Step 4: Nicotinate D-ribonucleotide => Deamino-NAD+. ATP + Nicotinate D-ribonucleotide <=> Diphosphate + Deamino-NAD+ (R03005, EC 2.7.7.18). Catalysed by nicotinate-nucleotide adenylyltransferase: A9C19_05875.
Step 5: Deamino-NAD+ => NAD+. ATP + Deamino-NAD+ + Ammonia <=> AMP + Diphosphate + NAD+ (R00189, EC 6.3.1.5). Catalysed by NAD+ synthase: A9C19_10340.

[Pantothenate biosynthesis, valine/L-aspartate => pantothenate (module M00119, complete in this genome)]
Step 1: L-Valine <=> 3-Methyl-2-oxobutanoic acid. L-Valine + 2-Oxoglutarate <=> 3-Methyl-2-oxobutanoic acid + L-Glutamate (R01214, EC 2.6.1.42). Catalysed by branched-chain amino acid aminotransferase: A9C19_05200, A9C19_08545.
Step 2: 3-Methyl-2-oxobutanoic acid => 2-Dehydropantoate. 5,10-Methylenetetrahydrofolate + 3-Methyl-2-oxobutanoic acid + H2O <=> Tetrahydrofolate + 2-Dehydropantoate (R01226, EC 2.1.2.11). Catalysed by 3-methyl-2-oxobutanoate hydroxymethyltransferase: A9C19_07635.
Step 3: 2-Dehydropantoate => (R)-Pantoate. (R)-Pantoate + NADP+ <=> 2-Dehydropantoate + NADPH + H+ (R02472, EC 1.1.1.169). Catalysed by 2-dehydropantoate 2-reductase: A9C19_11680, A9C19_12090.
Step 4: New starting compound: L-Aspartate => beta-Alanine. L-Aspartate <=> beta-Alanine + CO2 (R00489, EC 4.1.1.11). Catalysed by aspartate 1-decarboxylase: A9C19_07645.
Step 5: (R)-Pantoate + beta-Alanine => Pantothenate. ATP + (R)-Pantoate + beta-Alanine <=> AMP + Diphosphate + Pantothenate (R02473, EC 6.3.2.1). Catalysed by pantoate--beta-alanine ligase: A9C19_07640.

[Coenzyme A biosynthesis, pantothenate => CoA (module M00120, complete in this genome)]
Step 1: Pantothenate => D-4'-Phosphopantothenate. ATP + Pantothenate <=> ADP + D-4'-Phosphopantothenate (R03018, EC 2.7.1.33). Catalysed by type III pantothenate kinase: A9C19_19550.
Step 2: D-4'-Phosphopantothenate => (R)-4'-Phosphopantothenoyl-L-cysteine. CTP + D-4'-Phosphopantothenate + L-Cysteine <=> CMP + Diphosphate + (R)-4'-Phosphopantothenoyl-L-cysteine (R04231, EC 6.3.2.5). Catalysed by phosphopantothenoylcysteine decarboxylase / phosphopantothenate---cysteine ligase: A9C19_11375.
Step 3: (R)-4'-Phosphopantothenoyl-L-cysteine => Pantetheine 4'-phosphate. (R)-4'-Phosphopantothenoyl-L-cysteine <=> Pantetheine 4'-phosphate + CO2 (R03269, EC 4.1.1.36). Catalysed by phosphopantothenoylcysteine decarboxylase / phosphopantothenate---cysteine ligase: A9C19_11375.
Step 4: Pantetheine 4'-phosphate => Dephospho-CoA. ATP + Pantetheine 4'-phosphate <=> Diphosphate + Dephospho-CoA (R03035, EC 2.7.7.3). Catalysed by pantetheine-phosphate adenylyltransferase: A9C19_11730.
Step 5: Dephospho-CoA => CoA. ATP + Dephospho-CoA <=> ADP + CoA (R00130, EC 2.7.1.24). Catalysed by dephospho-CoA kinase: A9C19_04825.

[Molybdenum cofactor biosynthesis, GTP => molybdenum cofactor (module M00880, complete in this genome)]
Step 1: GTP => (8S)-3',8-Cyclo-7,8-dihydroguanosine 5'-triphosphate. GTP + S-Adenosyl-L-methionine + Reduced acceptor <=> (8S)-3',8-Cyclo-7,8-dihydroguanosine 5'-triphosphate + 5'-Deoxyadenosine + L-Methionine + Acceptor (R09394, EC 4.1.99.22). Catalysed by GTP 3',8-cyclase: A9C19_08690.
Step 2: (8S)-3',8-Cyclo-7,8-dihydroguanosine 5'-triphosphate => Precursor Z. (8S)-3',8-Cyclo-7,8-dihydroguanosine 5'-triphosphate + H2O <=> Precursor Z + Diphosphate (R11372, EC 4.6.1.17). Catalysed by cyclic pyranopterin monophosphate synthase: A9C19_18485.
Step 3: Precursor Z => Molybdopterin. Precursor Z + 2 Thiocarboxy-[sulfur-carrier protein] <=> Molybdopterin + 2 Sulfur-carrier protein (R09395, EC 2.8.1.12). Catalysed by molybdopterin synthase catalytic subunit: A9C19_12280.
Step 4: Molybdopterin => Adenylated molybdopterin. ATP + Molybdopterin <=> Diphosphate + Adenylated molybdopterin (R09726, EC 2.7.7.75). Catalysed by molybdopterin adenylyltransferase: A9C19_04640.
Step 5: Adenylated molybdopterin => Molybdoenzyme molybdenum cofactor. Adenylated molybdopterin + Molybdate <=> Molybdoenzyme molybdenum cofactor + AMP + H2O (R09735, EC 2.10.1.1). Catalysed by molybdopterin molybdotransferase: A9C19_12290.

[Adenine ribonucleotide biosynthesis, IMP => ADP,ATP (module M00049, complete in this genome)]
Step 1: IMP => N6-(1,2-Dicarboxyethyl)-AMP. GTP + IMP + L-Aspartate <=> GDP + Orthophosphate + N6-(1,2-Dicarboxyethyl)-AMP (R01135, EC 6.3.4.4). Catalysed by adenylosuccinate synthase: A9C19_20100.
Step 2: N6-(1,2-Dicarboxyethyl)-AMP => AMP. N6-(1,2-Dicarboxyethyl)-AMP <=> Fumarate + AMP (R01083, EC 4.3.2.2). Catalysed by adenylosuccinate lyase: A9C19_18125.
Step 3: AMP => ADP. ATP + AMP <=> 2 ADP (R00127, EC 2.7.4.3). Catalysed by adenylate kinase: A9C19_19145.
Step 4: ADP => ATP. ATP + NDP <=> ADP + Nucleoside triphosphate (R00331, EC 2.7.4.6). Catalysed by nucleoside-diphosphate kinase: A9C19_07475.

[C1-unit interconversion, prokaryotes (module M00140, complete in this genome)]
Step 1: Tetrahydrofolate => 5,10-Methylenetetrahydrofolate. 5,10-Methylenetetrahydrofolate + Glycine + H2O <=> Tetrahydrofolate + L-Serine (R00945, EC 2.1.2.1). Catalysed by glycine hydroxymethyltransferase: A9C19_00695.
